# De Novo Triacylglycerol Biosynthesis TG(10:0/10:0/19:0) (SMP0026853, PW027728)

Organism: Homo sapiens
Category: Metabolic

## Description
A triglyceride (TG, triacylglycerol, TAG, or triacylglyceride) is an ester derived from glycerol and three fatty acids. Triglycerides are the main constituents of body fat in humans and other animals, as well as vegetable fat. They are also present in the blood to enable the bidirectional transference of adipose fat and blood glucose from the liver, and are a major component of human skin oils. (Wikipedia) De novo biosynthesis of triglycerides is also known as the phosphatidic acid pathway, and it is mainly associated with the liver and adipose tissue. All membrane-localized enzymes are coloured dark green in the image. First, dihydroxyacetone phosphate (or glycerone phosphate) from glycolysis is used by the cytosolic enzyme glycerol-3-phosphate dehydrogenase [NAD(+)] to synthesize sn-glycerol 3-phosphate. Second, the mitochondrial outer membrane enzyme glycerol-3-phosphate acyltransferase esterifies an acyl-group to the sn-1 position of sn-glycerol 3-phosphate to form 1-acyl-sn-glycerol 3-phosphate (lysophosphatidic acid or LPA). The next three steps are localized to the endoplasmic reticulum membrane. The enzyme 1-acyl-sn-glycerol-3-phosphate acyltransferase converts LPA into phosphatidic acid (1,2-diacyl-sn-glycerol 3-phosphate) by esterifying an acyl-group to the sn-2 position of the glycerol backbone. Next, magnesium-dependent phosphatidate phosphatase catalyzes the conversion of phosphatidic acid into diacylglycerol. Last, the enzyme diacylglycerol O-acyltransferase synthesizes triacylglycerol from diacylglycerol and a fatty acyl-CoA.

## Proteins
Glycerol-3-phosphate acyltransferase 1, mitochondrial (GPAM, Q9HCL2); Glycerol-3-phosphate dehydrogenase [NAD(+)], cytoplasmic (GPD1, P21695); 1-acyl-sn-glycerol-3-phosphate acyltransferase alpha (AGPAT1, Q99943); Diacylglycerol O-acyltransferase 1 (DGAT1, O75907); Phosphatidate phosphatase LPIN1 (LPIN1, Q14693)

## Metabolites
Coenzyme A; DG(10:0/10:0/0:0); Decanoyl-CoA; Dihydroxyacetone phosphate; Glycerol 3-phosphate; Hydrogen Ion; LPA(10:0/0:0); NAD; NADH; Nonadecanoyl-CoA; PA(10:0/10:0); Phosphate; TG(10:0/10:0/19:0); Water

## Reactions
1. NADH + Dihydroxyacetone phosphate + Hydrogen Ion => NAD + Glycerol 3-phosphate; catalysed by Glycerol-3-phosphate dehydrogenase [NAD(+)], cytoplasmic (GPD1)
2. Decanoyl-CoA + Glycerol 3-phosphate => Coenzyme A + LPA(10:0/0:0); catalysed by Glycerol-3-phosphate acyltransferase 1, mitochondrial (GPAM)
3. LPA(10:0/0:0) + Decanoyl-CoA => Coenzyme A + PA(10:0/10:0); catalysed by 1-acyl-sn-glycerol-3-phosphate acyltransferase alpha (AGPAT1)
4. Water + PA(10:0/10:0) => DG(10:0/10:0/0:0) + Phosphate; catalysed by Phosphatidate phosphatase LPIN1 (LPIN1)
5. DG(10:0/10:0/0:0) + Nonadecanoyl-CoA => Coenzyme A + TG(10:0/10:0/19:0); catalysed by Diacylglycerol O-acyltransferase 1 (DGAT1)

## Linked pathways
Glycolysis via Dihydroxyacetone phosphate

## References
PMID 18238778, PMID 21873652, PMID 16214399, PMID 8944226, PMID 24549054, PMID 7772607, PMID 14702039, PMID 17974005